# 2-Oxocarboxylic acid metabolism - Francisella tularensis subsp. holarctica F92
KEGG pathway fts01210
Organism: Francisella tularensis subsp. holarctica F92 (Prokaryotes > Bacteria > other Gammaproteobacteria > Francisella)
The steps and any description are KEGG's general ones. This genome's genes are matched to them by orthology.
Only part of this genome's gene assignments is listed here.
Class: Pathway map

Citrate cycle, first carbon oxidation, oxaloacetate => 2-oxoglutarate (module M00010, complete in this genome)
1. Oxaloacetate + Acetyl-CoA => Citrate. Citrate + CoA <=> Acetyl-CoA + H2O + Oxaloacetate (R00351, EC 2.3.3.1). Catalysed by citrate synthase: F92_09910.
2. Citrate => Isocitrate. Citrate <=> cis-Aconitate + H2O (R01325, EC 4.2.1.3). Catalysed by aconitate hydratase A / 2-methylisocitrate dehydratase: F92_09825. Then: Isocitrate <=> cis-Aconitate + H2O (R01900, EC 4.2.1.3). Catalysed by aconitate hydratase A / 2-methylisocitrate dehydratase: F92_09825. Alternatively: Citrate <=> Isocitrate (R01324, EC 4.2.1.3). Catalysed by aconitate hydratase A / 2-methylisocitrate dehydratase: F92_09825.
3. Isocitrate => 2-Oxoglutarate. Isocitrate + NADP+ <=> Oxalosuccinate + NADPH + H+ (R01899, EC 1.1.1.42). Catalysed by isocitrate dehydrogenase: F92_03210. Then: Oxalosuccinate <=> 2-Oxoglutarate + CO2 (R00268, EC 1.1.1.42). Catalysed by isocitrate dehydrogenase: F92_03210. Alternatively: Isocitrate + NADP+ <=> 2-Oxoglutarate + CO2 + NADPH + H+ (R00267, EC 1.1.1.42). Catalysed by isocitrate dehydrogenase: F92_03210.

Valine/isoleucine biosynthesis, pyruvate => valine / 2-oxobutanoate => isoleucine (module M00019, partly present)
1. Pyruvate => (S)-2-Acetolactate. (S)-2-Acetolactate + CO2 <=> 2 Pyruvate (R00226, EC 2.2.1.6). Catalysed by acetolactate synthase I/III small subunit: F92_05040.
2. (S)-2-Acetolactate <=> 3-Hydroxy-3-methyl-2-oxobutanoic acid (R05071, EC 1.1.1.86). Catalysed by ketol-acid reductoisomerase: F92_05045.
3. 3-Hydroxy-3-methyl-2-oxobutanoic acid => (R)-2,3-Dihydroxy-3-methylbutanoate. (R)-2,3-Dihydroxy-3-methylbutanoate + NADP+ <=> 3-Hydroxy-3-methyl-2-oxobutanoic acid + NADPH + H+ (R04440, EC 1.1.1.86). Catalysed by ketol-acid reductoisomerase: F92_05045.
- Alternative to steps 2-3: (S)-2-Acetolactate => (R)-2,3-Dihydroxy-3-methylbutanoate. (R)-2,3-Dihydroxy-3-methylbutanoate + NADP+ <=> (S)-2-Acetolactate + NADPH + H+ (R04439, EC 1.1.1.86). Catalysed by ketol-acid reductoisomerase: F92_05045.
4. (R)-2,3-Dihydroxy-3-methylbutanoate => 3-Methyl-2-oxobutanoic acid. Reaction R04441.
5. 3-Methyl-2-oxobutanoic acid <=> L-Valine. L-Valine + 2-Oxoglutarate <=> 3-Methyl-2-oxobutanoic acid + L-Glutamate (R01214, EC 2.6.1.42). Catalysed by branched-chain amino acid aminotransferase: F92_00725.
6. New starting compound: 2-Oxobutanoate => (S)-2-Aceto-2-hydroxybutanoate. Pyruvate + 2-Oxobutanoate <=> (S)-2-Aceto-2-hydroxybutanoate + CO2 (R08648, EC 2.2.1.6). Catalysed by acetolactate synthase I/III small subunit: F92_05040.
7. (S)-2-Aceto-2-hydroxybutanoate <=> (R)-3-Hydroxy-3-methyl-2-oxopentanoate (R05069, EC 1.1.1.86). Catalysed by ketol-acid reductoisomerase: F92_05045.
8. (R)-3-Hydroxy-3-methyl-2-oxopentanoate => (R)-2,3-Dihydroxy-3-methylpentanoate. (R)-2,3-Dihydroxy-3-methylpentanoate + NADP+ <=> (R)-3-Hydroxy-3-methyl-2-oxopentanoate + NADPH + H+ (R05068, EC 1.1.1.86). Catalysed by ketol-acid reductoisomerase: F92_05045.
9. (R)-2,3-Dihydroxy-3-methylpentanoate => (S)-3-Methyl-2-oxopentanoic acid. Reaction R05070.
10. (S)-3-Methyl-2-oxopentanoic acid <=> L-Isoleucine. L-Isoleucine + 2-Oxoglutarate <=> (S)-3-Methyl-2-oxopentanoic acid + L-Glutamate (R02199, EC 2.6.1.42). Catalysed by branched-chain amino acid aminotransferase: F92_00725.

Leucine biosynthesis, 2-oxoisovalerate => 2-oxoisocaproate (module M00432, partly present)
1. 3-Methyl-2-oxobutanoic acid + Acetyl-CoA => alpha-Isopropylmalate. alpha-Isopropylmalate + CoA <=> Acetyl-CoA + 3-Methyl-2-oxobutanoic acid + H2O (R01213, EC 2.3.3.13). Catalysed by 2-isopropylmalate synthase: F92_00715.
2. alpha-Isopropylmalate => (2R,3S)-3-Isopropylmalate. alpha-Isopropylmalate <=> 2-Isopropylmaleate + H2O (R03968, EC 4.2.1.33). Catalysed by 3-isopropylmalate/(R)-2-methylmalate dehydratase large subunit: F92_10455; 3-isopropylmalate/(R)-2-methylmalate dehydratase small subunit: leuD (F92_10450). Then: (2R,3S)-3-Isopropylmalate <=> 2-Isopropylmaleate + H2O (R04001, EC 4.2.1.33). Catalysed by 3-isopropylmalate/(R)-2-methylmalate dehydratase large subunit: F92_10455; 3-isopropylmalate/(R)-2-methylmalate dehydratase small subunit: leuD.
3. (2R,3S)-3-Isopropylmalate => 4-Methyl-2-oxopentanoate. Reaction R04426 then R01652.

Further reactions
- (R)-2-Methylmalate => 2-Methylmaleate. (R)-2-Methylmalate <=> 2-Methylmaleate + H2O (R03896, EC 4.2.1.35). Catalysed by 3-isopropylmalate/(R)-2-methylmalate dehydratase large subunit: F92_10455; 3-isopropylmalate/(R)-2-methylmalate dehydratase small subunit: leuD.
- 2-Methylmaleate => D-erythro-3-Methylmalate. 2-Methylmaleate + H2O <=> D-erythro-3-Methylmalate (R03898, EC 4.2.1.35). Catalysed by 3-isopropylmalate/(R)-2-methylmalate dehydratase large subunit: F92_10455; 3-isopropylmalate/(R)-2-methylmalate dehydratase small subunit: leuD.
- 4-Phospho-L-aspartate => L-Aspartate 4-semialdehyde. L-Aspartate 4-semialdehyde + Orthophosphate + NADP+ <=> 4-Phospho-L-aspartate + NADPH + H+ (R02291, EC 1.2.1.11). Catalysed by aspartate-semialdehyde dehydrogenase: F92_02680.
- Links 2-Oxoglutarate + L-Phenylalanine and L-Glutamate + Phenylpyruvate. L-Phenylalanine + 2-Oxoglutarate <=> Phenylpyruvate + L-Glutamate (R00694, EC 2.6.1.1). Catalysed by aspartate aminotransferase: F92_02090.
- Links 2-Oxoglutarate + L-Tyrosine and L-Glutamate + 3-(4-Hydroxyphenyl)pyruvate. L-Tyrosine + 2-Oxoglutarate <=> 3-(4-Hydroxyphenyl)pyruvate + L-Glutamate (R00734, EC 2.6.1.1). Catalysed by aspartate aminotransferase: F92_02090.
- 2-Oxoglutarate => Succinyl-CoA. 2-Oxoglutarate + CoA + NAD+ <=> Succinyl-CoA + CO2 + NADH + H+ (R08549, EC 1.2.1.105). Catalysed by 2-oxoglutarate dehydrogenase E1 component: sucA (F92_09885); dihydrolipoyl dehydrogenase: F92_01675; 2-oxoglutarate dehydrogenase E2 component (dihydrolipoamide succinyltransferase): F92_09880.
- 2-Oxoadipate => Glutaryl-CoA. 2-Oxoadipate + CoA + NAD+ <=> Glutaryl-CoA + CO2 + NADH + H+ (R01933, EC 1.2.1.-). Catalysed by dihydrolipoyl dehydrogenase: F92_01675; 2-oxoglutarate dehydrogenase E2 component (dihydrolipoamide succinyltransferase): F92_09880.
- Pyruvate => Acetyl-CoA. Pyruvate + CoA + NAD+ <=> Acetyl-CoA + CO2 + NADH + H+ (R00209, EC 1.2.1.104). Catalysed by pyruvate dehydrogenase E1 component: aceE (F92_01665); dihydrolipoyl dehydrogenase: F92_01675; pyruvate dehydrogenase E2 component (dihydrolipoyllysine-residue acetyltransferase): F92_01670.
- 3-Methyl-2-oxobutanoic acid => 2-Methylpropanoyl-CoA. 3-Methyl-2-oxobutanoic acid + CoA + NAD+ <=> 2-Methylpropanoyl-CoA + CO2 + NADH + H+ (R01210, EC 1.2.1.25). Catalysed by dihydrolipoyl dehydrogenase: F92_01675.
- 2-Oxobutanoate <=> (S)-2-Aminobutanoate. (S)-2-Aminobutanoate + 2-Oxoglutarate <=> 2-Oxobutanoate + L-Glutamate (R10991, EC 2.6.1.42). Catalysed by branched-chain amino acid aminotransferase: F92_00725.
- (S)-3-Methyl-2-oxopentanoic acid => (S)-2-Methylbutanoyl-CoA. (S)-3-Methyl-2-oxopentanoic acid + CoA + NAD+ <=> (S)-2-Methylbutanoyl-CoA + CO2 + NADH + H+ (R03171, EC 1.2.1.25). Catalysed by dihydrolipoyl dehydrogenase: F92_01675.
- Oxaloacetate <=> L-Aspartate. L-Aspartate + 2-Oxoglutarate <=> Oxaloacetate + L-Glutamate (R00355, EC 2.6.1.1). Catalysed by aspartate aminotransferase: F92_02090.
- alpha-Isopropylmalate => (2R,3S)-3-Isopropylmalate. (2R,3S)-3-Isopropylmalate <=> alpha-Isopropylmalate (R10170, EC 4.2.1.33). Catalysed by 3-isopropylmalate/(R)-2-methylmalate dehydratase large subunit: F92_10455; 3-isopropylmalate/(R)-2-methylmalate dehydratase small subunit: leuD.
- 4-Methyl-2-oxopentanoate <=> L-Leucine. L-Leucine + 2-Oxoglutarate <=> 4-Methyl-2-oxopentanoate + L-Glutamate (R01090, EC 2.6.1.42). Catalysed by branched-chain amino acid aminotransferase: F92_00725.
- 4-Methyl-2-oxopentanoate => 3-Methylbutanoyl-CoA. 4-Methyl-2-oxopentanoate + CoA + NAD+ <=> 3-Methylbutanoyl-CoA + CO2 + NADH + H+ (R01651, EC 1.2.1.25). Catalysed by dihydrolipoyl dehydrogenase: F92_01675.
- 2-(2'-Methylthio)ethylmalic acid <=> 3-(2'-Methylthio)ethylmalic acid (R08620, EC 4.2.1.170). Catalysed by 3-isopropylmalate/(R)-2-methylmalate dehydratase large subunit: F92_10455.
- Links 2-Oxo-5-methylthiopentanoic acid and Homomethionine. 2-Oxo-5-methylthiopentanoic acid + L-Amino acid <=> Homomethionine + 2-Oxo acid (R08622, EC 2.6.1.-). Catalysed by branched-chain amino acid aminotransferase: F92_00725.
- 2-(3'-Methylthio)propylmalic acid <=> 3-(3'-Methylthio)propylmalic acid (R08624, EC 4.2.1.170). Catalysed by 3-isopropylmalate/(R)-2-methylmalate dehydratase large subunit: F92_10455.
- Links 2-Oxo-6-methylthiohexanoic acid and Dihomomethionine. 2-Oxo-6-methylthiohexanoic acid + L-Amino acid <=> Dihomomethionine + 2-Oxo acid (R08626, EC 2.6.1.-). Catalysed by branched-chain amino acid aminotransferase: F92_00725.
- 2-(4'-Methylthio)butylmalic acid <=> 3-(4'-Methylthio)butylmalic acid (R08628, EC 4.2.1.170). Catalysed by 3-isopropylmalate/(R)-2-methylmalate dehydratase large subunit: F92_10455.
- 2-(5'-Methylthio)pentylmalic acid <=> 3-(5'-Methylthio)pentylmalic acid (R08634, EC 4.2.1.170). Catalysed by 3-isopropylmalate/(R)-2-methylmalate dehydratase large subunit: F92_10455.
- 2-(6'-Methylthio)hexylmalic acid <=> 3-(6'-Methylthio)hexylmalic acid (R08641, EC 4.2.1.170). Catalysed by 3-isopropylmalate/(R)-2-methylmalate dehydratase large subunit: F92_10455.
- 2-(7'-Methylthio)heptylmalic acid <=> 3-(7'-Methylthio)heptylmalic acid (R08645, EC 4.2.1.170). Catalysed by 3-isopropylmalate/(R)-2-methylmalate dehydratase large subunit: F92_10455.

Modules complete in this genome
- Citrate cycle, first carbon oxidation, oxaloacetate => 2-oxoglutarate (M00010)
- Citrate cycle, second carbon oxidation, 2-oxoglutarate => oxaloacetate (M00011)
- Pyruvate oxidation, pyruvate => acetyl-CoA (M00307)
